Pathway: Biosynthesis of siderophore group nonribosomal peptides - Bacillus sp. B25(2016b)
KEGG pathway babz01053
Organism: Bacillus sp. B25(2016b) (Prokaryotes > Bacteria > Bacilli > Bacillus)
Projected from a reference pathway through KEGG orthologs, so not all of it need apply to this organism.
Only part of this genome's gene assignments is listed here.
Class: Metabolism > Metabolism of terpenoids and polyketides

[Reactions]
* Chorismate <=> Isochorismate (R01717, EC 5.4.4.2). Catalysed by isochorismate synthase: BAQ53_10835.
